Cardiolipin Biosynthesis CL(16:1(9Z)/15:0cycw5/16:1(9Z)/14:0) (SMP0676264)

Organism: Escherichia coli O157:H7
Category: Metabolite Pathway / Metabolic
Propagated by homology from SMP0641457

Summary
Phospholipids are membrane components in E. coli. The major phospholipids of E. coli are phosphatidylethanolamine, phosphatidylglycerol, and cardiolipin. All phospholipids contain sn-glycerol-3-phosphate esterified with fatty acids at the sn-1 and sn-2 positions. The reaction starts from a glycerone phosphate (dihydroxyacetone phosphate) produced in glycolysis. The glycerone phosphate is transformed into an sn-glycerol 3-phosphate (glycerol 3 phosphate) by NADPH-driven glycerol-3-phosphate dehydrogenase. sn-Glycerol 3-phosphate is transformed to a 1-acyl-sn-glycerol 3-phosphate (lysophosphatidic acid). This can be achieved by an sn-glycerol-3-phosphate acyltransferase that interacts either with a long-chain acyl-CoA or with an acyl-[acp]. The 1-acyl-sn-glycerol 3-phosphate is transformed into a 1,2-diacyl-sn-glycerol 3-phosphate (phosphatidic acid) through a 1-acylglycerol-3-phosphate O-acyltransferase. This compound is then converted into a CPD-diacylglycerol through a CTP phosphatidate cytididyltransferase. CPD-diacylglycerol can be transformed either into an L-1-phosphatidylserine or an L-1-phosphatidylglycerol-phosphate through a phosphatidylserine synthase or a phosphatidylglycerophosphate synthase, respectively. The L-1-phosphatidylserine transforms into L-1-phosphatidylethanolamine through a phosphatidylserine decarboxylase. On the other hand, L-1-phosphatidylglycerol-phosphate gets transformed into an L-1-phosphatidyl-glycerol through a phosphatidylglycerophosphatase. These 2 products combine to produce a cardiolipin and an ethanolamine. The L-1 phosphatidyl-glycerol can also interact with cardiolipin synthase resulting in a glycerol and a cardiolipin.

References
PMID 8041620, PMID 9278503, PMID 16738553, PMID 10074094, PMID 6251087, PMID 6997313, PMID 1557036, PMID 2995358, PMID 2002065, PMID 9205837, PMID 3042771, PMID 7610040, PMID 2846511, PMID 8940025, PMID 9097039, PMID 2846510, PMID 8905232